Reactions with no subsystem in Mus musculus (part 5 of 8)
Subsystem of Path2Models BMID000000141688, a genome-scale metabolic model of Mus musculus. It holds 977 reactions and 2126 genes.

reaction | equation | compartment | EC | gene rule | PMID
MNXR6865_i: 3beta-hydroxy-4beta-methyl-5alpha-cholest-7-ene-4alpha-carboxylate:NADP+ 3-oxidoreductase (decarboxylating) | CO(2) + 4alpha-methyllathosterone + NADPH ⇌ NADP(+) + 3beta-hydroxy-4beta-methyl-5alpha-cholest-7-ene-4alpha-carboxylate | intracellular | 1.1.1.170 | MetaCyc_MGI_1099438_MONOMER | -
MNXR2261_i: reduced-riboflavin:NADP+ oxidoreductase | 2 H(+) + riboflavin + NADPH ⇌ H(+) + reduced riboflavin + NADP(+) | intracellular | 1.5.1.30, 1.5.1.41 | MetaCyc_MGI_2385271_MONOMER | -
MNXR4894_i: R08208 | 5,6,7,8-tetrahydrobiopterin + 2 NADP(+) ⇌ 2 H(+) + 6-pyruvoyl-5,6,7,8-tetrahydropterin + 2 NADPH | intracellular | 1.1.1.153, 1.1.1.325 | MetaCyc_MGI_103078_MONOMER | -
MNXR63372_i | H(+) + NADPH + a very-long-chain oxoacyl-CoA ⇌ NADP(+) + a very-long-chain (3R)-3-hydroxyacyl-CoA | intracellular | 1.1.1.330 | - | -
MNXR62463_i | H2O + a very-long-chain trans-2,3-dehydroacyl-CoA ⇌ a very-long-chain (3R)-3-hydroxyacyl-CoA | intracellular | 4.2.1.134 | - | -
MNXR35820_i: 11beta-Hydroxysteroid:NADP+ 11-oxidoreductase | H(+) + NADPH + 11-oxosteroid ⇌ an 11beta-hydroxysteroid + NADP(+) | intracellular | 1.1.1.146 | MetaCyc_MGI_103562_MONOMER | -
MNXR35754_i: Steroid,reduced-adrenal-ferredoxin:oxygen oxidoreductase (11-hydroxylating) | dioxygen + a steroid + reduced adrenal ferredoxin ⇌ an 11beta-hydroxysteroid + oxidized adrenodoxin + H2O | intracellular | 1.14.15.4 | MetaCyc_MGI_88584_MONOMER | -
MNXR59393_i: Cholesterol,reduced-adrenal-ferredoxin:oxygen oxidoreductase (side-chain-cleaving) | cholesterol + 3 dioxygen + 6 reduced adrenal ferredoxin ⇌ 6 oxidized adrenodoxin + 4 H2O + pregnenolone + 4-methylpentanal | intracellular | 1.14.15.6 | MetaCyc_MGI_103224_MONOMER or MetaCyc_MGI_88582_MONOMER | -
MNXR20512_i | H(+) + acyl-CoA + NADPH ⇌ CoA + NADP(+) + long-chain aldehydes | intracellular | 1.2.1.50 | MetaCyc_MGI_1914670_MONOMER or MetaCyc_MGI_2687035_MONOMER | -
MNXR10061_i | H(+) + NADPH + 4,4-dimethyl-5-α-cholesta-8,14-dien-3-β-ol ⇌ NADP(+) + 4,4-dimethyl-5α-cholesta-8-en-3-β-ol | intracellular | 1.3.1.70 | - | -
MNXR7112_i: N,N-dimethylaniline,NADPH:oxygen oxidoreductase(N-oxide-forming) | H2O + N,N-dimethylaniline N-oxide + NADP(+) ⇌ H(+) + dioxygen + N,N-dimethylaniline + NADPH | intracellular | 1.14.13.8 | MetaCyc_MGI_3606068_MONOMER or MetaCyc_MGI_2681841_MONOMER or MetaCyc_MGI_1310004_MONOMER or MetaCyc_MGI_1310002_MONOMER or MetaCyc_MGI_1916776_MONOMER or MetaCyc_MGI_1100496_MONOMER or MetaCyc_MGI_2429497_MONOMER | -
MNXR4368_i | H2O + dioxygen + N(1)-acetylsperminium(3+) ⇌ hydrogen peroxide + 3-ammoniopropanal + N(1)-acetylspermidine | intracellular | 1.5.3.11, 1.5.3.16 | MetaCyc_MGI_1916983_MONOMER | -
MNXR14787_i: D-Amino-acid:oxygen oxidoreductase (deaminating) | H2O + dioxygen + a D-amino acid ⇌ NH4(+) + hydrogen peroxide + a 2-oxocarboxylate | intracellular | 1.4.3.2, 1.4.3.3 | MetaCyc_MGI_94859_MONOMER | -
MNXR61966_i | H(+) + NH4(+) + a 5-oxoprolyl-peptide ⇌ an L-glutaminyl-peptide | intracellular | 2.3.2.5 | MetaCyc_MGI_1917786_MONOMER | -
MNXR20390_i | a [glycine-cleavage complex H protein] N6-aminomethyldihydrolipoyl-L-lysine + (6S)-5,6,7,8-tetrahydrofolate ⇌ a [glycine-cleavage complex H protein] N6-dihydrolipoyl-L-lysine + NH4(+) + (6R)-5,10-methylenetetrahydrofolate | intracellular | 2.1.2.10 | MetaCyc_MGI_3646700_MONOMER | -
MNXR23378_i | H(+) + NADH(2-) + a [glycine-cleavage complex H protein] N6-lipoyl-L-lysine ⇌ a [glycine-cleavage complex H protein] N6-dihydrolipoyl-L-lysine + NAD(+) | intracellular | 1.8.1.4 | MetaCyc_MGI_107450_MONOMER | -
MNXR61624_i | CoA + 4-methyl-2-oxopentanoate + NAD(+) ⇌ NADH(2-) + CO(2) + isovaleryl-CoA | intracellular | 1.2.1.- | - | -
ISOVALERYL-COA-FAD-RXN | H(+) + isovaleryl-CoA + FAD ⇌ 3-methylcrotonyl-CoA + FADH2 | intracellular | - | MetaCyc_MGI_1929242_MONOMER | -
ISOVALERYL-COA-DEHYDROGENASE-RXN | an oxidized electron transferring flavoprotein: + isovaleryl-CoA ⇌ a reduced electron transferring flavoprotein: + 3-methylcrotonyl-CoA | intracellular | - | - | -
ACRPROPION-RXN | acryloyl-CoA(4-) + a reduced electron transferring flavoprotein: ⇌ an oxidized electron transferring flavoprotein: + propanoyl-CoA | intracellular | - | - | -
MNXR62075_i | ADP + phosphate + propanoyl-CoA ⇌ CoA + ATP + propionate | intracellular | 6.2.1.13 | MetaCyc_MGI_102797_MONOMER | -
MNXR62078_i | acetate + propanoyl-CoA ⇌ acetyl-CoA(4-) + propionate | intracellular | 2.8.3.1 | - | -
MNXR15426_i: acetyl-CoA:2-arylethylamine N-acetyltransferase | CoA + N-acetyl-2-arylethylamine ⇌ acetyl-CoA(4-) + 2-arylethylamine | intracellular | 2.3.1.87 | MetaCyc_MGI_1328365_MONOMER | -
MNXR61888_i | aromatic amine + acetyl-CoA(4-) ⇌ CoA + N-phenylacetamide | intracellular | 2.3.1.5 | MetaCyc_MGI_97279_MONOMER or MetaCyc_MGI_109201_MONOMER or MetaCyc_MGI_102537_MONOMER | -
MNXR19399_i | CoA + N-acetyl-α-D-glucosaminide- ⇌ α-D-glucosaminide-[heparan sulfate] + acetyl-CoA(4-) | intracellular | 2.3.1.78 | MetaCyc_MGI_1196297_MONOMER | -
MNXR62028_i | CoA + 2-methylacetoacetyl-CoA(4-) ⇌ acetyl-CoA(4-) + propanoyl-CoA | intracellular | 2.3.1.9 | MetaCyc_MGI_87871_MONOMER or MetaCyc_MGI_87870_MONOMER | -
RXN-9950 | 3alpha,7alpha,12alpha-trihydroxy-24-oxo-5beta-cholestan-26-oyl-CoA(4-) + CoA ⇌ choloyl-CoA + propanoyl-CoA | intracellular | - | MetaCyc_MGI_98254_MONOMER | -
MNXR63834_i | CoA + 3α,7α-dihydroxy-24-oxo-5β-cholestanoyl CoA ⇌ chenodeoxycholoyl-CoA + propanoyl-CoA | intracellular | 2.3.1.176 | MetaCyc_MGI_98254_MONOMER | -
MNXR61505_i | CoA + 3alpha,7alpha,12alpha-trihydroxy-24-oxo-5beta-cholestan-26-oyl-CoA(4-) ⇌ choloyl-CoA + propanoyl-CoA | intracellular | 2.3.1.176 | MetaCyc_MGI_98254_MONOMER | -
MNXR930_i | H(+) + CoA + taurocholate ⇌ taurine + choloyl-CoA | intracellular | 2.3.1.65 | - | -
MNXR61889_i | H(+) + 3-oxo-cholyl-CoA + NADPH ⇌ choloyl-CoA + NADP(+) | intracellular | 1.1.1.- | MetaCyc_MGI_2145458_MONOMER | -
MNXR10062_i | H(+) + NADPH + 5α-cholesta-8-en-3-one ⇌ 5alpha-cholest-8-en-3beta-ol + NADP(+) | intracellular | 1.1.1.270 | MetaCyc_MGI_1330808_MONOMER | -
MNXR60400_i: NADPH:quinone oxidoreductase | H(+) + a quinone + NADPH ⇌ a quinol + NADP(+) | intracellular | 1.6.5.10, 1.6.5.2 | MetaCyc_MGI_103187_MONOMER | -
MNXR36698_i: 1-(beta-D-ribofuranosyl)-1,4-dihydronicotinamide:quinone oxidoreductase | beta-nicotinamide D-riboside + a quinol ⇌ a quinone + 1-(beta-D-ribofuranosyl)-1,4-dihydronicotinamide | intracellular | 1.10.99.2 | MetaCyc_MGI_104513_MONOMER | -
MNXR64138_i | CO(2) + zymosterone + NADPH ⇌ NADP(+) + 4-carboxyzymosterol | intracellular | 1.1.1.170 | MetaCyc_MGI_1099438_MONOMER | -
MNXR1551_i | H(+) + NADPH + 7-dehydrodesmosterol ⇌ NADP(+) + desmosterol | intracellular | 1.3.1.21 | MetaCyc_MGI_1298378_MONOMER | -
MNXR23862_i | H(+) + NADPH + a crotonyl-[acp] ⇌ NADP(+) + a butyryl-[acp] | intracellular | 1.3.1.39 | - | -
MNXR63792_i | H(+) + a butyryl-[acp] + malonyl-CoA ⇌ CoA + CO(2) + a 3-oxo-hexanoyl-[acp] | intracellular | 2.3.1.41 | - | -
MNXR23864_i | H(+) + NADPH + a 3-oxo-hexanoyl-[acp] ⇌ an (R)-3-hydroxyhexanoyl-[acp] + NADP(+) | intracellular | 1.1.1.100 | - | -
MNXR23865_i | H2O + a trans hex-2-enoyl-[acp] ⇌ an (R)-3-hydroxyhexanoyl-[acp] | intracellular | 4.2.1.59 | - | -
MNXR20581_i | H(+) + an oxidized hemoprotein + NADPH ⇌ a reduced hemoprotein + NADP(+) | intracellular | 1.6.2.4 | MetaCyc_MGI_97744_MONOMER | -
MNXR23892_i | H(+) + a 3-oxo-cis-vaccenoyl-[acp] + NADPH ⇌ a (R)-3-hydroxy-cis-vaccenoyl-[acp] + NADP(+) | intracellular | 1.1.1.100 | - | -
MNXR20331_i | H(+) + a trans-2-enoyl-[acyl-carrier protein] + NADPH ⇌ NADP(+) + a 2,3,4-saturated fatty acyl-[acp] | intracellular | 1.3.1.10 | MetaCyc_MGI_95485_MONOMER | -
MNXR36837_i | CO(2) + a 3-oxoacyl-[acp] + holo-[acyl-carrier protein] ⇌ a 2,3,4-saturated fatty acyl-[acp] + a malonyl-[acp] | intracellular | 2.3.1.41 | MetaCyc_MGI_1918397_MONOMER or MetaCyc_MGI_95485_MONOMER | -
RXN-9096 | acetyl-[acyl-carrier protein] + malonate(2-) ⇌ a malonyl-[acp] + acetate | intracellular | - | - | -
MNXR37831_i | 3 H2O + isobutyryl-CoA + 2 a malonyl-[acp] ⇌ CoA + 4 dioxygen + 8-methylnonenoate + 2 holo-[acyl-carrier protein] | intracellular | - | MetaCyc_MGI_95485_MONOMER | -
MNXR37480_i | a DsrEFH complex + a perthiol ⇌ [DsrEFH complex] persulfide + holo-[acyl-carrier protein] | intracellular | - | - | -
MNXR21810_i | a DsrEFH complex + [DsrC] persulfide ⇌ [DsrEFH complex] persulfide + a DsrC sulfur carrier protein | intracellular | - | - | -
MNXR36937_i | a ubiquitin C-terminal thioester + H2O ⇌ a ubiquitin + holo-[acyl-carrier protein] | intracellular | 3.1.2.15, 3.4.19.12 | MetaCyc_MGI_1206586_MONOMER or MetaCyc_MGI_1355274_MONOMER or MetaCyc_MGI_1890440_MONOMER or MetaCyc_MGI_103149_MONOMER or MetaCyc_MGI_1914848_MONOMER or MetaCyc_MGI_3588217_MONOMER or MetaCyc_MGI_2389572_MONOMER or MetaCyc_MGI_2144475_MONOMER or MetaCyc_MGI_3643640_MONOMER or MetaCyc_MGI_3647286_MONOMER or MetaCyc_MGI_1919936_MONOMER or MetaCyc_MGI_2444584_MONOMER or MetaCyc_MGI_1859615_MONOMER or MetaCyc_MGI_1313274_MONOMER or MetaCyc_MGI_1859645_MONOMER or MetaCyc_MGI_2182061_MONOMER or MetaCyc_MGI_1921362_MONOMER or MetaCyc_MGI_1919594_MONOMER or MetaCyc_MGI_1918722_MONOMER or MetaCyc_MGI_3051372_MONOMER or MetaCyc_MGI_107698_MONOMER or MetaCyc_MGI_3051498_MONOMER or MetaCyc_MGI_1344364_MONOMER or MetaCyc_MGI_2140991_MONOMER or MetaCyc_MGI_1270128_MONOMER or MetaCyc_MGI_101850_MONOMER or MetaCyc_MGI_2385198_MONOMER or MetaCyc_MGI_1921520_MONOMER or MetaCyc_MGI_2159711_MONOMER or MetaCyc_MGI_1919857_MONOMER or MetaCyc_MGI_2384312_MONOMER or MetaCyc_MGI_1933247_MONOMER or MetaCyc_MGI_894681_MONOMER or MetaCyc_MGI_1923880_MONOMER or MetaCyc_MGI_1928898_MONOMER or MetaCyc_MGI_2685391_MONOMER or MetaCyc_MGI_1353655_MONOMER or MetaCyc_MGI_2144157_MONOMER or MetaCyc_MGI_109473_MONOMER or MetaCyc_MGI_2444541_MONOMER or MetaCyc_MGI_101857_MONOMER or MetaCyc_MGI_1858178_MONOMER or MetaCyc_MGI_2442293_MONOMER or MetaCyc_MGI_2152450_MONOMER or MetaCyc_MGI_98905_MONOMER or MetaCyc_MGI_1921506_MONOMER or MetaCyc_MGI_894652_MONOMER or MetaCyc_MGI_1922091_MONOMER or MetaCyc_MGI_107699_MONOMER or MetaCyc_MGI_3582591_MONOMER or MetaCyc_MGI_1888998_MONOMER or MetaCyc_MGI_1922246_MONOMER or MetaCyc_MGI_1917777_MONOMER or MetaCyc_MGI_1347343_MONOMER or MetaCyc_MGI_1924050_MONOMER or MetaCyc_MGI_1916977_MONOMER or MetaCyc_MGI_2158502_MONOMER or MetaCyc_MGI_1922333_MONOMER or MetaCyc_MGI_1934029_MONOMER or MetaCyc_MGI_1353665_MONOMER or MetaCyc_MGI_2442483_MONOMER or MetaCyc_MGI_2443184_MONOMER | -
MNXR24856_i | ATP + a [protein]-L-lysine + a ubiquitin ⇌ diphosphate(3-) + AMP + a protein-N-ubiquityl-lysine | intracellular | 6.3.2.19 | MetaCyc_ubiquitin_conjugating_enzyme_E2 or MetaCyc_ubiquitin_activating_enzyme_E1 | -
_2.5.1.21-RXN: 2.5.1.21-RXN | 2 Farnesyl diphosphate ⇌ presqualene diphosphate + diphosphate(3-) | intracellular | - | MetaCyc_MGI_102706_MONOMER | -
MNXR20561_i | H(+) + a (5')ppPur-mRNA + GTP ⇌ diphosphate(3-) + a G(5')ppPur-mRNA | intracellular | 2.7.7.50 | MetaCyc_MGI_1329041_MONOMER | -
MNXR37323_i | diphosphate(3-) + AMP + OPC8-CoA ⇌ CoA + ATP + 3-oxo-2-(cis-2'-pentenyl)-cyclopentane-1-octanoate | intracellular | 6.2.1.- | - | -
MNXR63318_i | H(+) + Dimethylallyl diphosphate + genistein ⇌ diphosphate(3-) + Wighteone | intracellular | 2.5.1.- | MetaCyc_MGI_1341724_MONOMER or MetaCyc_MGI_104888_MONOMER | -
MNXR24126_i | diphosphate(3-) + AMP + a tRNA 2-thiouridine34 + a [TusE sulfur carrier protein]-L-cysteine ⇌ a tRNA uridine34 + a [TusE sulfur carrier protein]-S-sulfanylcysteine + ATP | intracellular | - | MetaCyc_MGI_1919276_MONOMER | -
MNXR2041_i | diphosphate(3-) + AMP + octanoyl-CoA(4-) ⇌ CoA + ATP + octanoate | intracellular | 6.2.1.2, 6.2.1.3 | MetaCyc_MGI_3587728_MONOMER or MetaCyc_MGI_1347099_MONOMER or MetaCyc_MGI_1354713_MONOMER or MetaCyc_MGI_1919129_MONOMER or MetaCyc_MGI_3036230_MONOMER or MetaCyc_MGI_894291_MONOMER or MetaCyc_MGI_2385656_MONOMER or MetaCyc_MGI_1347100_MONOMER or MetaCyc_MGI_1921455_MONOMER | -
MNXR63877_i | ATP + octanoate + lipoylprotein ⇌ diphosphate(3-) + AMP + a [lipoyl-carrier protein] N6-octanoyl-L-lysine | intracellular | - | - | -
MNXR63989_i | an octanoyl-[acp] + lipoylprotein ⇌ a [lipoyl-carrier protein] N6-octanoyl-L-lysine + holo-[acyl-carrier protein] | intracellular | 2.3.1.181 | - | -
MNXR63990_i | 2 5'-deoxyadenosine + 2 L-methionine zwitterion + a [lipoyl-carrier protein] N6-lipoyl-L-lysine ⇌ 2 S-adenosyl-L-methionine + a [lipoyl-carrier protein] N6-octanoyl-L-lysine + 2 hydrogen sulfide | intracellular | 2.8.1.8 | MetaCyc_MGI_1934604_MONOMER | -
MNXR62039_i | H(+) + S-adenosyl-L-homocysteine + a 5'-(N7-methylguanosine 5'-triphospho)-mRNA ⇌ S-adenosyl-L-methionine + 5'-guanylated mRNA | intracellular | 2.1.1.56 | MetaCyc_MGI_1915147_MONOMER | -
MNXR23738_i | H(+) + 3-methoxy-4-hydroxy-5-all-trans-octaprenylbenzoate + S-adenosyl-L-homocysteine ⇌ S-adenosyl-L-methionine + 3,4-dihydroxy-5-all-trans-octaprenylbenzoate | intracellular | 2.1.1.114 | - | -
MNXR24605_i | H(+) + S-adenosyl-L-homocysteine + 6-methoxy-3-methyl-2-all-trans-polyprenyl-1,4-benzoquinol ⇌ S-adenosyl-L-methionine + 2-methoxy-6-all-trans-polyprenyl-1,4-benzoquinol | intracellular | 2.1.1.201 | - | -
R481-RXN | sarcosine + S-adenosyl-L-methionine ⇌ H(+) + S-adenosyl-L-homocysteine + N,N-dimethylglycine zwitterion | intracellular | - | MetaCyc_MGI_1202304_MONOMER | -
_1.16.1.8-RXN: 1.16.1.8-RXN | 2 Methylcobalamin + 2 S-adenosyl-L-homocysteine + NADP(+) ⇌ 2 a [methionine synthase]-cob(I)alamin: + 2 S-adenosyl-L-methionine + NADPH | intracellular | - | - | -
MNXR37478_i | a DsrC protein with an intramolecular disulfide bond + hydrogen sulfide ⇌ [DsrC] persulfide | intracellular | - | - | -
MNXR37890_i | H(+) + cis-vaccenate + holo-[acyl-carrier protein] ⇌ a cis-vaccenoyl-[acp] + H2O | intracellular | 3.1.2.14 | - | -
MNXR23894_i | H(+) + a cis-vaccen-2-enoyl-[acp] + NADPH ⇌ a cis-vaccenoyl-[acp] + NADP(+) | intracellular | - | - | -
MNXR23932_i | H(+) + a 3-oxo-stearoyl-[acp] + NADPH ⇌ a (R)-3-hydroxystearoyl-[acp] + NADP(+) | intracellular | 1.1.1.100 | - | -
MNXR23861_i | H(+) + NADPH + an acetoacetyl-[acp] ⇌ NADP(+) + a (R)-3-hydroxybutanoyl-[acp] | intracellular | 1.1.1.100 | - | -
MNXR20006_i | H2O + a crotonyl-[acp] ⇌ a (R)-3-hydroxybutanoyl-[acp] | intracellular | 4.2.1.59 | - | -
MNXR2293_i: Ferredoxin:NADP+ oxidoreductase | H(+) + 2 reduced ferredoxin + NADP(+) ⇌ 2 oxidized ferredoxin + NADPH | intracellular | 1.18.1.2 | MetaCyc_MGI_104724_MONOMER | -
MNXR62087_i | oxidized ferredoxin + S-sulfanylglutathionate(1-) ⇌ glutathione-sulfite + reduced ferredoxin | intracellular | - | - | -
MNXR56779_i: hydrogen:ferredoxin oxidoreductase | 2 H(+) + reduced ferredoxin ⇌ oxidized ferredoxin + H2 | intracellular | 1.12.7.2, 1.12.99.- | - | -
METLENETHFRED-FERRE-RXN | (6R)-5,10-methylenetetrahydrofolate + reduced ferredoxin ⇌ 5-methyltetrahydrofolate(2-) + oxidized ferredoxin | intracellular | - | MetaCyc_MGI_106639_MONOMER | -
MNXR19616_i | H(+) + NADPH + a 3-oxoacyl-[acp] ⇌ NADP(+) + a (3R)-3-hydroxyacyl-[acyl-carrier protein] | intracellular | 1.1.1.100 | MetaCyc_MGI_95485_MONOMER or MetaCyc_MGI_2384567_MONOMER | -
MNXR23882_i | H(+) + NADPH + a 3-oxo-palmitoyl-[acp] ⇌ an (R)-3-hydroxypalmitoyl-[acp] + NADP(+) | intracellular | 1.1.1.100 | - | -
MNXR20008_i | H2O + a trans hexadecenoyl-[acp] ⇌ an (R)-3-hydroxypalmitoyl-[acp] | intracellular | 4.2.1.59 | MetaCyc_MGI_95485_MONOMER | -
MNXR23874_i | H(+) + NADPH + a 3-oxo-dodecanoyl-[acp] ⇌ a (R)-3-hydroxydodecanoyl-[acp] + NADP(+) | intracellular | 1.1.1.100 | - | -
MNXR23875_i | H2O + a trans dodec-2-enoyl-[acp] ⇌ a (R)-3-hydroxydodecanoyl-[acp] | intracellular | 4.2.1.59 | - | -
MNXR23880_i | H(+) + NADPH + a trans tetradec-2-enoyl-[acp] ⇌ NADP(+) + a myristoyl-[acp] | intracellular | 1.3.1.39 | - | -
MNXR63797_i | H(+) + a myristoyl-[acp] + malonyl-CoA ⇌ CoA + CO(2) + a 3-oxo-palmitoyl-[acp] | intracellular | 2.3.1.41 | - | -
MNXR20280_i | H(+) + 3-dehydro-L-gulonate ⇌ L-xylulose + CO(2) | intracellular | 4.1.1.34 | - | -
MNXR64061_i | H(+) + 2-carboxyl-cerotoyl-CoA ⇌ hexacosanoyl-CoA + CO(2) | intracellular | 6.4.1.3 | - | -
MNXR57196_i: D-dopachrome carboxy-lyase | H(+) + D-dopachrome ⇌ CO(2) + 5,6-dihydroxyindole | intracellular | 4.1.1.84 | MetaCyc_MGI_1298381_MONOMER | -
MNXR24112_i | H(+) + pyruvate + a [pyruvate dehydrogenase E2 protein] N6-lipoyl-L-lysine ⇌ CO(2) + a [pyruvate dehydrogenase E2 protein] N6-S-acetyldihydrolipoyl-L-lysine | intracellular | 1.2.4.1 | MetaCyc_MGI_1915513_MONOMER or MetaCyc_MGI_97533_MONOMER or MetaCyc_MGI_97532_MONOMER | -
MNXR24111_i | CoA + a [pyruvate dehydrogenase E2 protein] N6-S-acetyldihydrolipoyl-L-lysine ⇌ a [pyruvate dehydrogenase E2 protein] N6-dihydrolipoyl-L-lysine + acetyl-CoA(4-) | intracellular | 2.3.1.12 | MetaCyc_MGI_2385311_MONOMER | -
MNXR24110_i | H(+) + NADH(2-) + a [pyruvate dehydrogenase E2 protein] N6-lipoyl-L-lysine ⇌ a [pyruvate dehydrogenase E2 protein] N6-dihydrolipoyl-L-lysine + NAD(+) | intracellular | 1.8.1.4 | MetaCyc_MGI_107450_MONOMER | -
MNXR61473_i | H(+) + NADH(2-) + a [lipoyl-carrier protein] N6-lipoyl-L-lysine ⇌ a [lipoyl-carrier protein] N6-dihydrolipoyl-L-lysine + NAD(+) | intracellular | 1.8.1.4 | MetaCyc_MGI_107450_MONOMER | -
MNXR22918_i | H(+) + NADH(2-) + an [apo BCAA dehydrogenase E2 protein] N6-lipoyl-L-lysine ⇌ an [apo BCAA dehydrogenase E2 protein] N6-dihydrolipoyl-L-lysine + NAD(+) | intracellular | 1.8.1.4 | MetaCyc_MGI_107450_MONOMER | -
MNXR19382_i | isobutyryl-CoA + an [apo BCAA dehydrogenase E2 protein] N6-dihydrolipoyl-L-lysine ⇌ an [apo BCAA dehydrogenase E2 protein] N6-S-[2-methylpropanoyl]dihydrolipoyl-L-lysine + CoA | intracellular | 2.3.1.168 | MetaCyc_MGI_105386_MONOMER | -
MNXR61463_i | H(+) + 3-methyl-2-oxobutanoate + an [apo BCAA dehydrogenase E2 protein] N6-lipoyl-L-lysine ⇌ an [apo BCAA dehydrogenase E2 protein] N6-S-[2-methylpropanoyl]dihydrolipoyl-L-lysine + CO(2) | intracellular | 1.2.4.4 | MetaCyc_MGI_88137_MONOMER or MetaCyc_MGI_107701_MONOMER | -
MNXR63793_i | H(+) + a hexanoyl-[acp] + malonyl-CoA ⇌ CoA + CO(2) + a 3-oxo-octanoyl-[acp] | intracellular | 2.3.1.41 | - | -
MNXR23868_i | H(+) + NADPH + a 3-oxo-octanoyl-[acp] ⇌ a (R)-3-hydroxyoctanoyl-[acp] + NADP(+) | intracellular | 1.1.1.100 | - | -
MNXR20007_i | H2O + a trans oct-2-enoyl-[acp] ⇌ a (R)-3-hydroxyoctanoyl-[acp] | intracellular | 4.2.1.59 | - | -
MNXR23883_i | H(+) + NADPH + a trans hexadecenoyl-[acp] ⇌ a palmitoyl-[acp] + NADP(+) | intracellular | 1.3.1.39 | - | -
MNXR37887_i | H2O + a palmitoyl-[acp] ⇌ H(+) + palmitate + holo-[acyl-carrier protein] | intracellular | 3.1.2.14 | - | -
MNXR63775_i | H2O + a stearoyl-[acp] ⇌ H(+) + stearate + holo-[acyl-carrier protein] | intracellular | 3.1.2.14 | - | -
MNXR62017_i | H(+) + holo-[acyl-carrier protein] + malonyl-CoA ⇌ CoA + a malonyl-[acp] | intracellular | 2.3.1.39 | MetaCyc_MGI_2388651_MONOMER or MetaCyc_MGI_95485_MONOMER | -
MNXR47463_i | CO(2) + an acetoacetyl-[acp] + holo-[acyl-carrier protein] ⇌ acetyl-[acyl-carrier protein] + a malonyl-[acp] | intracellular | 2.3.1.41 | MetaCyc_MGI_1918397_MONOMER or MetaCyc_MGI_95485_MONOMER | -
MNXR20525_i | acetyl-[acyl-carrier protein] + CO(2) ⇌ a malonyl-[acp] | intracellular | 2.3.1.- | MetaCyc_MGI_1918397_MONOMER or MetaCyc_MGI_95485_MONOMER | -
MNXR37931_i | a cis-Δ3-decenoyl-[acp] + a malonyl-[acp] ⇌ a 3-oxo-cis-Δ5-dodecenoyl-[acp] + CO(2) + holo-[acyl-carrier protein] | intracellular | - | MetaCyc_MGI_1918397_MONOMER or MetaCyc_MGI_95485_MONOMER | -
MNXR36854_i | H2O + an oleoyl-[acp] ⇌ oleate + holo-[acyl-carrier protein] | intracellular | 3.1.2.14 | MetaCyc_MGI_95485_MONOMER or MetaCyc_MGI_2139018_MONOMER | -
_2.3.1.181-RXN: 2.3.1.181-RXN | an octanoyl-[acp] + protein polypeptide chain ⇌ a protein-N-6-octanoyl-lysine: + holo-[acyl-carrier protein] | intracellular | - | MetaCyc_MGI_1914414_MONOMER | -
MNXR63795_i | H(+) + a decanoyl-[acp] + malonyl-CoA ⇌ CoA + CO(2) + a 3-oxo-dodecanoyl-[acp] | intracellular | 2.3.1.41 | - | -
MNXR20389_i | glycine + a [glycine-cleavage complex H protein] N6-lipoyl-L-lysine ⇌ a [glycine-cleavage complex H protein] N6-aminomethyldihydrolipoyl-L-lysine + CO(2) | intracellular | 1.4.4.2 | MetaCyc_MGI_1341155_MONOMER | -
MNXR63794_i | H(+) + an octanoyl-[acp] + malonyl-CoA ⇌ CoA + CO(2) + a 3-oxo-decanoyl-[acp] | intracellular | 2.3.1.41 | - | -
MNXR20554_i | (S)-3-methyl-2-oxovalerate + an [apo BCAA dehydrogenase E2 protein] N6-lipoyl-L-lysine ⇌ [lipoamide acyltransferase] N6-S-[2-methylbutanoyl]dihydrolipoyl-L-lysine + CO(2) | intracellular | 1.2.4.4 | MetaCyc_MGI_88137_MONOMER or MetaCyc_MGI_107701_MONOMER | -
MNXR37192_i | 2-methylbutanoyl-CoA + an [apo BCAA dehydrogenase E2 protein] N6-dihydrolipoyl-L-lysine ⇌ [lipoamide acyltransferase] N6-S-[2-methylbutanoyl]dihydrolipoyl-L-lysine + CoA | intracellular | 2.3.1.168 | MetaCyc_MGI_105386_MONOMER | -
MNXR61998_i | H(+) + 4-methyl-2-oxopentanoate + an [apo BCAA dehydrogenase E2 protein] N6-lipoyl-L-lysine ⇌ a [apo BCAA dehydrogenase E2 protein] N6-S-[3-methylbutanoyl]dihydrolipoyl-L-lysine + CO(2) | intracellular | 1.2.4.4 | MetaCyc_MGI_88137_MONOMER or MetaCyc_MGI_107701_MONOMER | -
MNXR61993_i | a [apo BCAA dehydrogenase E2 protein] N6-S-[3-methylbutanoyl]dihydrolipoyl-L-lysine + CoA ⇌ an [apo BCAA dehydrogenase E2 protein] N6-dihydrolipoyl-L-lysine + isovaleryl-CoA | intracellular | 2.3.1.168 | MetaCyc_MGI_105386_MONOMER | -
_3-OXOACYL-ACP-COA-SYNTHIII-RXN: 3-OXOACYL-ACP-COA-SYNTHIII-RXN | a malonyl-[acp] + acetyl-CoA(4-) ⇌ acetoacetyl-ACP: + CoA + CO(2) | intracellular | - | MetaCyc_MGI_1918397_MONOMER or MetaCyc_MGI_95485_MONOMER | -
MNXR61644_i | H2O + a palmitoylated protein ⇌ palmitate + protein polypeptide chain | intracellular | 3.1.2.22 | MetaCyc_MGI_1860075_MONOMER or MetaCyc_MGI_1298204_MONOMER | -
MNXR61742_i | protein polypeptide chain ⇌ a peptide | intracellular | 3.4.11.15, 3.4.11.20, 3.4.11.21, 3.4.11.3, 3.4.11.6, 3.4.18.1, 3.4.21.-, 3.4.21.1, 3.4.21.10, 3.4.21.100, 3.4.21.102, 3.4.21.103, 3.4.21.106, 3.4.21.107, 3.4.21.108, 3.4.21.109, 3.4.21.112, 3.4.21.117, 3.4.21.118, 3.4.21.12, 3.4.21.19, 3.4.21.2, 3.4.21.20, 3.4.21.25, 3.4.21.26, 3.4.21.3, 3.4.21.34, 3.4.21.35, 3.4.21.36, 3.4.21.37, 3.4.21.39, 3.4.21.4, 3.4.21.48, 3.4.21.49, 3.4.21.50, 3.4.21.53, 3.4.21.57, 3.4.21.59, 3.4.21.61, 3.4.21.62, 3.4.21.63, 3.4.21.64, 3.4.21.65, 3.4.21.66, 3.4.21.67, 3.4.21.70, 3.4.21.71, 3.4.21.76, 3.4.21.78, 3.4.21.79, 3.4.21.80, 3.4.21.81, 3.4.21.82, 3.4.21.90, 3.4.21.91, 3.4.21.92, 3.4.21.93, 3.4.21.94, 3.4.21.96, 3.4.21.97, 3.4.21.99, 3.4.22.1, 3.4.22.10, 3.4.22.15, 3.4.22.16, 3.4.22.2, 3.4.22.25, 3.4.22.27, 3.4.22.3, 3.4.22.30, 3.4.22.31, 3.4.22.32, 3.4.22.33, 3.4.22.34, 3.4.22.35, 3.4.22.37, 3.4.22.38, 3.4.22.39, 3.4.22.41, 3.4.22.42, 3.4.22.43, 3.4.22.44, 3.4.22.46, 3.4.22.47, 3.4.22.48, 3.4.22.50, 3.4.22.51, 3.4.22.52, 3.4.22.6, 3.4.22.67, 3.4.22.7, 3.4.22.8, 3.4.23.1, 3.4.23.12, 3.4.23.16, 3.4.23.18, 3.4.23.19, 3.4.23.2, 3.4.23.20, 3.4.23.21, 3.4.23.22, 3.4.23.23, 3.4.23.24, 3.4.23.25, 3.4.23.26, 3.4.23.28, 3.4.23.29, 3.4.23.3, 3.4.23.30, 3.4.23.31, 3.4.23.32, 3.4.23.34, 3.4.23.40, 3.4.23.41, 3.4.23.42, 3.4.23.44, 3.4.23.47, 3.4.23.49, 3.4.23.5, 3.4.24.1, 3.4.24.11, 3.4.24.12, 3.4.24.15, 3.4.24.17, 3.4.24.18, 3.4.24.20, 3.4.24.21, 3.4.24.22, 3.4.24.23, 3.4.24.24, 3.4.24.25, 3.4.24.26, 3.4.24.27, 3.4.24.28, 3.4.24.29, 3.4.24.30, 3.4.24.31, 3.4.24.33, 3.4.24.34, 3.4.24.35, 3.4.24.36, 3.4.24.37, 3.4.24.38, 3.4.24.39, 3.4.24.40, 3.4.24.41, 3.4.24.42, 3.4.24.43, 3.4.24.44, 3.4.24.45, 3.4.24.46, 3.4.24.47, 3.4.24.48, 3.4.24.49, 3.4.24.50, 3.4.24.51, 3.4.24.52, 3.4.24.53, 3.4.24.54, 3.4.24.6, 3.4.24.60, 3.4.24.61, 3.4.24.62, 3.4.24.63, 3.4.24.65, 3.4.24.66, 3.4.24.67, 3.4.24.69, 3.4.24.72, 3.4.24.73, 3.4.24.74, 3.4.24.78, 3.4.24.81, 3.4.24.83, 3.4.24.85, 3.4.25.1, 5.3.4.1 | MetaCyc_MGI_88561_MONOMER or MetaCyc_MGI_1346336_MONOMER or MetaCyc_MGI_88562_MONOMER or MetaCyc_MGI_1928676_MONOMER or MetaCyc_MGI_107341_MONOMER or MetaCyc_MGI_1343327_MONOMER or MetaCyc_MGI_107285_MONOMER or MetaCyc_MGI_1927235_MONOMER or MetaCyc_MGI_1338881_MONOMER or MetaCyc_MGI_1096584_MONOMER or MetaCyc_MGI_1917497_MONOMER or MetaCyc_MGI_1201670_MONOMER or MetaCyc_MGI_109555_MONOMER or MetaCyc_MGI_106054_MONOMER or MetaCyc_MGI_1346093_MONOMER or MetaCyc_MGI_1914339_MONOMER or MetaCyc_MGI_1098754_MONOMER or MetaCyc_MGI_105047_MONOMER or MetaCyc_MGI_109238_MONOMER or MetaCyc_MGI_1929289_MONOMER or MetaCyc_MGI_1888669_MONOMER or MetaCyc_MGI_1913284_MONOMER or MetaCyc_MGI_1345192_MONOMER or MetaCyc_MGI_1351511_MONOMER or MetaCyc_MGI_1913663_MONOMER or MetaCyc_MGI_1916327_MONOMER or MetaCyc_MGI_1914247_MONOMER or MetaCyc_MGI_98858_MONOMER or MetaCyc_20S_proteasome_subcomplex_subunit_beta7 or MetaCyc_20S_proteasome_subcomplex_subunit_beta6 or MetaCyc_20S_proteasome_subcomplex_subunit_beta5 or MetaCyc_MGI_1347005_MONOMER or MetaCyc_MGI_104885_MONOMER or MetaCyc_MGI_104883_MONOMER or MetaCyc_MGI_1347060_MONOMER or MetaCyc_MGI_1347009_MONOMER or MetaCyc_MGI_1347006_MONOMER or MetaCyc_20S_proteasome_subcomplex_subunit_alpha or MetaCyc_MGI_104884_MONOMER or MetaCyc_MGI_1347045_MONOMER or MetaCyc_MGI_1347014_MONOMER or MetaCyc_MGI_1098257_MONOMER or MetaCyc_MGI_97009_MONOMER or MetaCyc_MGI_1196620_MONOMER or MetaCyc_MGI_1858213_MONOMER or MetaCyc_MGI_1917452_MONOMER or MetaCyc_MGI_88564_MONOMER or MetaCyc_MGI_107823_MONOMER or MetaCyc_MGI_109365_MONOMER or MetaCyc_MGI_1346542_MONOMER or MetaCyc_MGI_1860440_MONOMER or MetaCyc_MGI_1915935_MONOMER or MetaCyc_MGI_98909_MONOMER | -
MNXR61796_i | a peptide ⇌ a peptide | intracellular | 3.4.22.54, 3.4.22.55, 3.4.22.56, 3.4.22.57, 3.4.22.58, 3.4.22.59, 3.4.22.60, 3.4.22.61, 3.4.22.62, 3.4.22.63, 3.4.22.64, 3.4.22.65 | MetaCyc_MGI_97295_MONOMER or MetaCyc_MGI_109383_MONOMER or MetaCyc_MGI_1312921_MONOMER or MetaCyc_MGI_107739_MONOMER or MetaCyc_MGI_1277950_MONOMER or MetaCyc_MGI_107700_MONOMER or MetaCyc_MGI_1261423_MONOMER or MetaCyc_MGI_107437_MONOMER | -
MNXR61752_i | dipeptide ⇌ a peptide | intracellular | 3.4.14.1 | MetaCyc_MGI_1349426_MONOMER or MetaCyc_MGI_109553_MONOMER | -
MNXR61795_i | a peptide ⇌ 2 a peptide | intracellular | 3.4.22.52, 3.4.22.53 | MetaCyc_MGI_88263_MONOMER or MetaCyc_MGI_2181366_MONOMER or MetaCyc_MGI_88264_MONOMER | -
MNXR61779_i | a prothrombin ⇌ a thrombin + a peptide | intracellular | 3.4.21.6, 3.4.21.60 | MetaCyc_MGI_103107_MONOMER | -
MNXR61780_i | a peptide ⇌ a factor Va | intracellular | 3.4.21.69 | MetaCyc_MGI_97771_MONOMER | -
MNXR61781_i | a peptide ⇌ a fibrin | intracellular | 3.4.21.7 | MetaCyc_MGI_97620_MONOMER | -
MNXR19890_i | a fibrin + a fibrinopeptide B + a fibrinopeptide A ⇌ a fibrinogen | intracellular | 3.4.21.5 | MetaCyc_MGI_88380_MONOMER | -
MNXR61958_i | 5-L-glutamyl amino acid + a peptide ⇌ a (5-L-glutamyl)-L-peptide + an L-amino acid | intracellular | 2.3.2.2 | MetaCyc_MGI_1918772_MONOMER or MetaCyc_MGI_1351863_MONOMER or MetaCyc_MGI_95706_MONOMER or MetaCyc_MGI_1346063_MONOMER or MetaCyc_MGI_1913385_MONOMER | -
MNXR61739_i | H2O + a peptide ⇌ an L-amino acid + a peptide | intracellular | 3.4.11.1, 3.4.11.14, 3.4.11.16, 3.4.11.9, 3.4.16.5, 3.4.17.1, 3.4.17.18, 3.4.17.19 | MetaCyc_MGI_88478_MONOMER or MetaCyc_MGI_1921899_MONOMER or MetaCyc_MGI_88479_MONOMER or MetaCyc_MGI_3045348_MONOMER or MetaCyc_MGI_96750_MONOMER or MetaCyc_MGI_1933403_MONOMER or MetaCyc_MGI_1914238_MONOMER | -
MNXR61856_i | 2 H(+) + an N-acylated amino acid + a peptide ⇌ an N-acylated peptide + H2O | intracellular | 3.4.19.1 | MetaCyc_MGI_88041_MONOMER | -
MNXR61806_i | H2O + peptidoglycan ⇌ N-acetylmuramate + a peptide | intracellular | 3.4.24.32, 3.5.1.28 | MetaCyc_MGI_1928099_MONOMER | -
MNXR61767_i | H2O + a 5-oxoprolyl-peptide ⇌ a peptide + 5-oxo-L-prolinate | intracellular | 3.4.19.3, 3.4.19.6 | MetaCyc_MGI_1913772_MONOMER | -
MNXR55830_i: Acetyl-CoA:peptide Nalpha-acetyltransferase | CoA + N(alpha)-acetylpeptide ⇌ acetyl-CoA(4-) + a peptide | intracellular | 2.3.1.88 | MetaCyc_MGI_2141314_MONOMER or MetaCyc_MGI_1915255_MONOMER | -
MNXR1304_i | (R)-carnitine + acetyl-CoA(4-) ⇌ O-acetylcarnitine + CoA | intracellular | 2.3.1.7 | MetaCyc_MGI_109501_MONOMER | -
MNXR61978_i | acetyl-CoA(4-) + MNXM94345_i ⇌ an acetylated histone + CoA | intracellular | 2.3.1.48 | MetaCyc_MGI_1339956_MONOMER or MetaCyc_MGI_1921445_MONOMER or MetaCyc_MGI_99698_MONOMER or MetaCyc_MGI_1343094_MONOMER or MetaCyc_MGI_1932051_MONOMER or MetaCyc_MGI_1932139_MONOMER or MetaCyc_MGI_1098280_MONOMER or MetaCyc_MGI_1858746_MONOMER or MetaCyc_MGI_1276523_MONOMER or MetaCyc_MGI_1343101_MONOMER or MetaCyc_MGI_2182799_MONOMER or MetaCyc_MGI_2442415_MONOMER or MetaCyc_MGI_1915023_MONOMER or MetaCyc_MGI_2138937_MONOMER or MetaCyc_MGI_96013_MONOMER or MetaCyc_MGI_1276535_MONOMER | -
MNXR19964_i | N(6)-acetyl-L-lysine zwitterion + a deacetylated histone ⇌ an acetylated histone | intracellular | 3.5.1.98 | MetaCyc_MGI_108086_MONOMER or MetaCyc_MGI_2385252_MONOMER or MetaCyc_MGI_1097691_MONOMER or MetaCyc_MGI_1333784_MONOMER or MetaCyc_MGI_1931221_MONOMER or MetaCyc_MGI_1891835_MONOMER or MetaCyc_MGI_2158340_MONOMER or MetaCyc_MGI_1343091_MONOMER or MetaCyc_MGI_1917565_MONOMER or MetaCyc_MGI_1333752_MONOMER or MetaCyc_MGI_3036234_MONOMER | -
MNXR63875_i | a biotinylated [BCCP dimer] + malonyl-CoA ⇌ a carboxylated-biotinylated [BCCP dimer] + acetyl-CoA(4-) | intracellular | 6.4.1.2 | MetaCyc_MGI_2140940_MONOMER | -
MNXR20175_i | H(+) + a carboxylated-biotinylated [BCCP dimer] + ADP + phosphate ⇌ ATP + bicarbonate + a biotinylated [BCCP dimer] | intracellular | 6.3.4.14 | MetaCyc_MGI_108451_MONOMER | -
MNXR22800_i | 2 a biotinylated [BCCP monomer] ⇌ a biotinylated [BCCP dimer] | intracellular | - | - | -